L-lysine biosynthesis II in Limosilactobacillus reuteri
Subsystem of I49 (AGStecher/OMM12-Resource), a genome-scale metabolic model of Limosilactobacillus reuteri. It holds 9 reactions and 8 genes.

1. ATP:L-aspartate 4-phosphotransferase (rxn00337_c0), EC 2.7.2.4
   ATP + L-Aspartate <-> ADP + 4-Phospho-L-aspartate  (cytosol)
   Genes: QQR14984_1

2. L-Aspartate-4-semialdehyde:NADP+ oxidoreductase (phosphorylating) (rxn01643_c0), EC 1.2.1.11
   Phosphate + NADP + L-Aspartate4-semialdehyde <-> H+ + NADPH + 4-Phospho-L-aspartate  (cytosol)
   Genes: QQR14977_1

3. L-Aspartate-4-semialdehyde hydro-lyase (adding pyruvate and cyclizing) (rxn01644_c0), EC 4.3.3.7, 4.2.1.52
   Pyruvate + L-Aspartate4-semialdehyde -> H2O + H+ + (2S,4S)-4-Hydroxy-2,3,4,5-tetrahydrodipicolinate  (cytosol)
   Genes: QQR14980_1

4. 2,3,4,5-Tetrahydrodipicolinate:NAD+ oxidoreductase (rxn02928_c0), EC 1.17.1.8, 1.3.1.26
   H+ + NADH + (2S,4S)-4-Hydroxy-2,3,4,5-tetrahydrodipicolinate -> H2O + NAD + tetrahydrodipicolinate  (cytosol)
   Genes: QQR14979_1

5. 2,3,4,5-Tetrahydrodipicolinate:NADP+ oxidoreductase (rxn02929_c0), EC 1.17.1.8, 1.3.1.26
   H+ + NADPH + (2S,4S)-4-Hydroxy-2,3,4,5-tetrahydrodipicolinate -> H2O + NADP + tetrahydrodipicolinate  (cytosol)
   Genes: QQR14979_1

6. N6-Acetyl-LL-2,6-diaminoheptanedioate amidohydrolase (rxn01972_c0), EC 3.5.1.47, 3.1.1.62
   H2O + N-acetyl-LL-2,6-diaminopimelate -> Acetate + LL-2,6-Diaminopimelate  (cytosol)
   Genes: QQR14981_1

7. LL-2,6-Diaminoheptanedioate 2-epimerase (rxn01974_c0), EC 5.1.1.7
   LL-2,6-Diaminopimelate <-> meso-2,6-Diaminopimelate  (cytosol)
   Genes: QQR14985_1

8. meso-2,6-diaminoheptanedioate carboxy-lyase (L-lysine-forming) (rxn00313_c0), EC 4.1.1.20
   H+ + meso-2,6-Diaminopimelate -> CO2 + L-Lysine  (cytosol)
   Genes: QQR14983_1

9. Acetyl-CoA:L-2,3,4,5-tetrahydrodipicolinate N2-acetyltransferase (rxn03030_c0), EC 2.3.1.89
   CoA + L-2-Acetamido-6-oxopimelate -> H2O + Acetyl-CoA + tetrahydrodipicolinate  (cytosol)
   Genes: QQR14982_1

Genes: QQR14983_1, QQR14984_1, QQR14977_1, QQR14980_1, QQR14981_1, QQR14985_1, QQR14979_1, QQR14982_1